A KEGG organism pathway
Organism: Lacticaseibacillus paracasei LOCK919 (Prokaryotes > Bacteria > Bacilli > Lacticaseibacillus)
Projected from a reference pathway through KEGG orthologs, so not all of it need apply to this organism.

## Reaction sequence 1
1) D-Glucose 1-phosphate => dTDP-glucose. dTTP + D-Glucose 1-phosphate <=> Diphosphate + dTDP-glucose (R02328, EC 2.7.7.24). Catalysed by glucose-1-phosphate thymidylyltransferase: LOCK919_2220.
2) dTDP-glucose => dTDP-4-oxo-6-deoxy-D-glucose. dTDP-glucose <=> dTDP-4-oxo-6-deoxy-D-glucose + H2O (R06513, EC 4.2.1.46). Catalysed by dTDP-glucose 4,6-dehydratase: LOCK919_2218.
3) dTDP-4-oxo-6-deoxy-D-glucose <=> dTDP-4-dehydro-beta-L-rhamnose (R06514, EC 5.1.3.13). Catalysed by dTDP-4-dehydrorhamnose 3,5-epimerase: LOCK919_2219.
4) dTDP-4-dehydro-beta-L-rhamnose => dTDP-L-rhamnose. dTDP-L-rhamnose + NADP+ <=> dTDP-4-dehydro-beta-L-rhamnose + NADPH + H+ (R02777, EC 1.1.1.133). Catalysed by dTDP-4-dehydrorhamnose reductase: LOCK919_2217.

## Compounds on the reference map, across all species
D-Glucose 1-phosphate; dTDP-4-dehydro-beta-L-rhamnose; dTDP-glucose; dTDP-6-deoxy-beta-L-talose; dTDP-L-rhamnose; dTDP-4-amino-4,6-dideoxy-D-glucose; dTDP-D-glucuronate; dTDP-3,4-dioxo-2,6-dideoxy-D-glucose; dTDP-D-fucose; dTDP-4-dimethylamino-4,6-dideoxy-5-C-methyl-D-allose; dTDP-4-oxo-5-C-methyl-L-rhamnose; dTDP-4-amino-4,6-dideoxy-5-C-methyl-D-allose; dTDP-4-oxo-6-deoxy-D-glucose; dTDP-3-oxo-6-deoxy-D-glucose; dTDP-3-oxo-4,6-dideoxy-D-glucose; dTDP-3-amino-3,4,6-trideoxy-D-glucose; dTDP-D-desosamine; dTDP-6-deoxy-D-allose; dTDP-3-methyl-4-oxo-2,6-dideoxy-L-allose; dTDP-L-mycarose; Maltol; dTDP-L-megosamine; dTDP-L-olivose; dTDP-L-oleandrose; dTDP-4-oxo-2,6-dideoxy-D-glucose; dTDP-3-amino-3,6-dideoxy-D-glucose; dTDP-4-oxo-6-deoxy-D-allose; dTDP-4-oxo-2,6-dideoxy-L-mannose; dTDP-4-oxo-2,6-dideoxy-D-allose; dTDP-D-mycaminose; dTDP-3-amino-2,3,6-trideoxy-4-keto-D-glucose; dTDP-5-dimethyl-L-lyxose; dTDP-3-oxo-2,6-dideoxy-D-glucose; dTDP-2,6-dideoxy-D-kanosamine; dTDP-D-angolosamine; dTDP-4-oxo-2,3,6-trideoxy-D-glucose; dTDP-4-amino-2,3,4,6-tetradeoxy-D-glucose; dTDP-D-forosamine; dTDP-3-methyl-4-oxo-2,6-dideoxy-D-glucose; dTDP-3-amino-3,6-dideoxy-alpha-D-galactopyranose; dTDP-3-dimethylamino-3,6-dideoxy-alpha-D-galactopyranose; dTDP-3-dehydro-6-deoxy-alpha-D-galactopyranose; dTDP-3-acetamido-3,6-dideoxy-alpha-D-galactopyranose; dTDP-alpha-D-fucofuranose; dTDP-3-O-methyl-4-oxo-2,6-dideoxy-L-mannose; dTDP-3-N,N-dimethylamino-2,3,6-trideoxy-4-keto-D-glucose; dTDP-3-N,N-dimethylamino-4-oxo-2,3,6-trideoxy-L-allose; dTDP-4-hydroxyamino-4,6-dideoxy-alpha-D-glucose; dTDP-4-deoxy-4-thio-alpha-D-digitoxose; dTDP-3-O-methyl-beta-L-rhamnose; dTDP-4-oxo-alpha-D-xylose; dTDP-4-oxo-2-deoxy-alpha-D-pentos-2-ene; dTDP-4-oxo-2-deoxy-beta-L-xylose; dTDP-4-amino-2,4-dideoxy-beta-L-xylose; dTDP-4-methylamino-2,4-dideoxy-beta-L-xylose; dTDP-4-ethylamino-3-O-methyl-2,4-dideoxy-L-threo-pentopyranose; dTDP-3-methyl-4-oxo-alpha-D-ribopyranose; dTDP-madurosamine

Name of this pathway: Polyketide sugar unit biosynthesis - Lacticaseibacillus paracasei LOCK919
KEGG pathway lcl00523
Class: Metabolism > Metabolism of terpenoids and polyketides

## Modules complete in this genome
- dTDP-L-Rha biosynthesis, Glc-1P => dTDP-L-Rha (M00793)

## Related pathways
- Amino sugar and nucleotide sugar metabolism; Streptomycin biosynthesis
